Streptomycin biosynthesis in Bacteroides intestinalis (metagenomic species pangenome msp_0008)
Subsystem of Gut microbiome atlas model msp_0008, a genome-scale metabolic model of Bacteroides intestinalis (metagenomic species pangenome msp_0008). It holds 8 reactions.
The model file names no subsystems; reactions are grouped by the subsystem or pathway that their identifiers have in BiGG, VMH, KEGG or MetaCyc, so a group may be only a fragment of its pathway.

1. ATP:D-glucose 6-phosphotransferase (rxn00216), EC 2.7.1.1, 2.7.1.2
   ATP + D-Glucose -> ADP + D-glucose-6-phosphate  (cytosol)

2. 1D-myo-inositol-3-phosphate lyase (isomerizing) (rxn05072), EC 5.5.1.4
   D-glucose-6-phosphate <-> Inositol 3-phosphate  (cytosol)

3. 1D-myo-Inositol 3-phosphate phosphahydrolase (rxn00883), EC 3.1.3.25
   H2O + Inositol 3-phosphate -> Phosphate + H+ + L-Inositol  (cytosol)

4. myo-Inositol:NAD+ 2-oxidoreductase (rxn00879), EC 1.1.1.18
   NADH + H+ + 2-Inosose -> NAD + L-Inositol  (cytosol)

5. dTTP:alpha-D-glucose-1-phosphate thymidylyltransferase (rxn01675), EC 2.7.7.24, 2.7.7.33
   Glucose-1-phosphate + TTP <-> PPi + dTDPglucose  (cytosol)

6. dTDPglucose 4,6-hydro-lyase (rxn01997), EC 4.2.1.46
   dTDPglucose -> H2O + dTDP-4-oxo-6-deoxy-D-glucose  (cytosol)

7. dTDP-4-dehydro-6-deoxy-D-glucose 3,5-epimerase (rxn02000), EC 5.1.3.13
   dTDP-4-oxo-6-deoxy-D-glucose <-> dTDP-4-oxo-L-rhamnose  (cytosol)

8. dTDP-6-deoxy-L-mannose:NADP+ 4-oxidoreductase (rxn02003), EC 1.1.1.133
   NADPH + H+ + dTDP-4-oxo-L-rhamnose -> NADP + dTDP-rhamnose  (cytosol)